Valine, leucine, and isoleucine metabolism in Aggregatibacter aphrophilus ATCC 33389
Subsystem of AGORA2 Aggregatibacter aphrophilus ATCC 33389, a genome-scale metabolic model of Aggregatibacter aphrophilus ATCC 33389, version 2.01. It holds 27 reactions and 21 genes.

1. (R)-2,3-Dihydroxy-3-methylpentanoate:NADP+ oxidoreductase (23DHMPO), EC 1.1.1.86
   (R)-2,3-Dihydroxy-3-methylpentanoate + Nicotinamide adenine dinucleotide phosphate <-> (R)-3-Hydroxy-3-methyl-2-oxopentanoate + proton + Nicotinamide adenine dinucleotide phosphate - reduced  (cytosol)
   Genes: (ilvC or ATCC33389_RS10095) or (ATCC33389_RS10095 or ilvC)
   MetaNetX MNXR83171

2. (S)-2-Aceto-2-hydroxybutanoate isomerase (2AHBUTI), EC 1.1.1.86, 5.4.99.3
   (S)-2-Aceto-2-hydroxybutanoate <-> (R)-3-Hydroxy-3-methyl-2-oxopentanoate  (cytosol)
   Genes: (ATCC33389_RS10095 or ilvC) or (ilvC or ATCC33389_RS10095)
   MetaNetX MNXR76597

3. (2S)-alpha-Leucine 2,3-aminomutase (ALAM)
   L-leucine <-> (3R)-beta-Leucine  (cytosol)
   Genes: EL144_RS04960 or ATCC33389_RS10410

4. dihydroxy-acid dehydratase (2,3-dihydroxy-3-methylbutanoate) (DHAD1), EC 4.2.1.9
   (R)-2,3-Dihydroxy-3-methylbutanoate -> 3-methyl-2-oxobutanoate + Water  (cytosol)
   Genes: ATCC33389_RS00895 or ilvD
   MetaNetX MNXR68691

5. 3-methyl-2-oxobutanoate synthase (3MOBS), EC 2.3.3.13, 4.1.3.12
   3-Carboxy-3-hydroxy-4-methylpentanoate + Coenzyme A + proton <-> 3-methyl-2-oxobutanoate + Acetyl-CoA + Water  (cytosol)
   Genes: leuA or ATCC33389_RS00225
   MetaNetX MNXR3135

6. Valine Transaminase (VALTA), EC 2.6.1.42, 2.6.1.6
   2-Oxoglutarate + L-valine <-> 3-methyl-2-oxobutanoate + L-glutamate  (cytosol)
   Genes: ATCC33389_RS05925
   KEGG R01214; MetaNetX MNXR96230

7. Isoleucine Transaminase (ILETA), EC 2.6.1.42
   2-Oxoglutarate + L-isoleucine <-> 3-methyl-2-oxopentanoate + L-glutamate  (cytosol)
   Genes: ATCC33389_RS05925
   Rhea 24804; KEGG R02199; MetaNetX MNXR96228

8. 2-oxoisovalerate dehydrogenase (acylating; 3-methyl-2-oxopentanoate) (OIVD3), EC 1.2.1.25
   3-methyl-2-oxopentanoate + Coenzyme A + Nicotinamide adenine dinucleotide -> 2-methylbutanoyl-CoA(4-) + Carbon dioxide + Nicotinamide adenine dinucleotide - reduced  (cytosol)
   MetaNetX MNXR79602

9. Leucine Transaminase (LEUTA), EC 2.6.1.42, 2.6.1.6, 2.6.1.67
   2-Oxoglutarate + L-leucine <-> 4-methyl-2-oxopentanoate + L-glutamate  (cytosol)
   Genes: ATCC33389_RS05925
   Rhea 18324; KEGG R01090; MetaNetX MNXR96229

10. 2-oxoisovalerate dehydrogenase (acylating; 4-methyl-2-oxopentaoate) (OIVD1r), EC 1.2.1.25
   4-methyl-2-oxopentanoate + Coenzyme A + Nicotinamide adenine dinucleotide <-> Carbon dioxide + Isovaleryl-CoA + Nicotinamide adenine dinucleotide - reduced  (cytosol)
   MetaNetX MNXR3955

11. Dihydroxy-acid dehydratase (2,3-dihydroxy-3-methylpentanoate) (DHAD2), EC 4.2.1.9
   (R)-2,3-Dihydroxy-3-methylpentanoate -> 3-methyl-2-oxopentanoate + Water  (cytosol)
   Genes: ATCC33389_RS00895 or ilvD
   MetaNetX MNXR79704

12. (2R,3S)-3-methylmalate:NAD+ oxidoreductase (IPMD2)
   D-erythro-3-Methylmalate + Nicotinamide adenine dinucleotide -> 2-Oxobutanoate + Carbon dioxide + Nicotinamide adenine dinucleotide - reduced  (cytosol)
   Genes: leuB or ATCC33389_RS00230

13. (S)-2-Aceto-2-hydroxybutanoate pyruvate-lyase (carboxylating) (ACHBPL), EC 2.2.1.6
   2-Oxobutanoate + Hydroxy ethyl Thiamin diphosphate <-> (S)-2-Aceto-2-hydroxybutanoate + Thiamine diphosphate  (cytosol)
   Genes: (ATCC33389_RS00880 and ATCC33389_RS00885) or ilvM
   MetaNetX MNXR79679

14. pyruvatethiamin diphosphate acetaldehydetransferase (ACLS_a), EC 2.2.1.6
   proton + Pyruvate + Thiamine diphosphate -> Carbon dioxide + Hydroxy ethyl Thiamin diphosphate  (cytosol)
   Genes: (ATCC33389_RS00885 and ATCC33389_RS00880) or ATCC33389_RS01260 or ilvM
   MetaNetX MNXR73600

15. 2-Acetolactate pyruvate-lyase (carboxylating) (ACLS_b), EC 2.2.1.6
   (S)-2-Acetolactate + Thiamine diphosphate <-> Hydroxy ethyl Thiamin diphosphate + Pyruvate  (cytosol)
   Genes: (ATCC33389_RS00885 and ATCC33389_RS00880) or ilvM
   MetaNetX MNXR70454

16. acetolactate synthase (ACLS), EC 2.2.1.6
   proton + 2 Pyruvate -> (S)-2-Acetolactate + Carbon dioxide  (cytosol)
   Genes: ilvM
   MetaNetX MNXR68259

17. (S)-2-Acetolactate isomerase (ALACI), EC 5.4.99.3, 1.1.1.86
   (S)-2-Acetolactate <-> 2-Oxo-3-hydroxyisovalerate  (cytosol)
   Genes: ilvC or ATCC33389_RS10095
   MetaNetX MNXR74397

18. ketol-acid reductoisomerase (2,3-dihydroxy-3-methylbutanoate) (KARA3), EC 1.1.1.86
   (R)-2,3-Dihydroxy-3-methylbutanoate + Nicotinamide adenine dinucleotide phosphate <-> 2-Oxo-3-hydroxyisovalerate + proton + Nicotinamide adenine dinucleotide phosphate - reduced  (cytosol)
   Genes: (ATCC33389_RS10095 or ilvC) or (ilvC or ATCC33389_RS10095)
   MetaNetX MNXR74267

19. ketol-acid reductoisomerase (2,3-dihydroxy-3-methylbutanoate) (KARA1), EC 1.1.1.86
   (R)-2,3-Dihydroxy-3-methylbutanoate + Nicotinamide adenine dinucleotide phosphate <-> (S)-2-Acetolactate + proton + Nicotinamide adenine dinucleotide phosphate - reduced  (cytosol)
   Genes: (ATCC33389_RS10095 or ilvC) or (ATCC33389_RS10095 or ilvC)
   MetaNetX MNXR69294

20. Lipoamide synthase (LPAMS), EC 1.2.4.1
   S-Acetyldihydrolipoamide + Thiamine diphosphate -> Hydroxy ethyl Thiamin diphosphate + lipoamide  (cytosol)
   Genes: ATCC33389_RS01260
   MetaNetX MNXR79609

21. 3-isopropylmalate dehydrogenase (EC 1.1.1.85) (IPMDr)
   3-Carboxy-2-hydroxy-4-methylpentanoate + Nicotinamide adenine dinucleotide <-> 3-Carboxy-4-methyl-2-oxopentanoate + proton + Nicotinamide adenine dinucleotide - reduced  (cytosol)
   Genes: (ATCC33389_RS00230 or leuB) or (ATCC33389_RS00230 or leuB)
   MetaNetX MNXR3132

22. 2-Oxo-4-methyl-3-carboxypentanoate decarboxylation (OMCDC), EC 1.1.1.85
   3-Carboxy-4-methyl-2-oxopentanoate + proton -> 4-methyl-2-oxopentanoate + Carbon dioxide  (cytosol)
   Genes: leuB or ATCC33389_RS00230
   MetaNetX MNXR3962

23. 3-isopropylmalate dehydratase (IPPMIa), EC 4.2.1.33
   3-Carboxy-2-hydroxy-4-methylpentanoate <-> 2-Isopropylmaleate + Water  (cytosol)
   Genes: (ATCC33389_RS09130 or leuD) or (leuC or ATCC33389_RS09125) or ((leuD or ATCC33389_RS09130) and (leuC or ATCC33389_RS09125))
   MetaNetX MNXR3134

24. 2-isopropylmalate hydratase (IPPMIb), EC 4.2.1.33
   2-Isopropylmaleate + Water <-> 3-Carboxy-3-hydroxy-4-methylpentanoate  (cytosol)
   Genes: (ATCC33389_RS09130 or leuD) or (leuC or ATCC33389_RS09125) or ((ATCC33389_RS09125 or leuC) and (ATCC33389_RS09130 or leuD))
   MetaNetX MNXR3133

25. (2R,3S)-2-methylmalyl-CoA hydro-lyase (2-methylfumaryl-CoA-forming) (MMCOAHL)
   L-erythro-3-Methylmalyl-CoA <-> Water + proton + Mesaconyl-CoA  (cytosol)
   Genes: EL144_RS09530

26. methylmalonate-semialdehyde dehydrogenase (MMSAD1), EC 1.2.1.27
   2-methyl-3-oxopropanoate + Coenzyme A + Nicotinamide adenine dinucleotide -> Carbon dioxide + Nicotinamide adenine dinucleotide - reduced + Propanoyl-CoA  (cytosol)
   Genes: ATCC33389_RS04935
   MetaNetX MNXR3609

27. methylmalonate-semialdehyde dehydrogenase (malonic semialdehyde) (MMSAD3), EC 1.2.1.27
   Coenzyme A + 3-oxopropanoate + Nicotinamide adenine dinucleotide -> Acetyl-CoA + Carbon dioxide + Nicotinamide adenine dinucleotide - reduced  (cytosol)
   Genes: ATCC33389_RS04935
   MetaNetX MNXR3607

Genes: ilvC, ATCC33389_RS10095, leuA, ATCC33389_RS00225, ATCC33389_RS00880, ATCC33389_RS00885, ilvM, ATCC33389_RS01260, EL144_RS04960, ATCC33389_RS10410, ATCC33389_RS00895, ilvD, ATCC33389_RS05925, leuB, ATCC33389_RS00230, ATCC33389_RS09130, leuD, leuC, ATCC33389_RS09125, EL144_RS09530, ATCC33389_RS04935